One subsystem of KB18 (AGStecher/OMM12-Resource), a genome-scale metabolic model of Acutalibacter muris: 27 reactions and 3 genes.

- H2O + NADP + 2,5-Dioxopentanoate ⇌ 2 H+ + 2-Oxoglutarate + NADPH in the cytosol. 2,5-dioxopentanoate:NADP+ 5-oxidoreductase (EC 1.2.1.3, 1.1.1.70), encoded by QQR29307_1 or QQR29903_1.
- H2O + NAD + Acetaldehyde → 2 H+ + NADH + Acetate in the cytosol. Acetaldehyde:NAD+ oxidoreductase (EC 1.2.1.3, 1.1.1.70), encoded by QQR29307_1 or QQR29903_1.
- ATP + CoA + Acetate → H+ + AMP + PPi + Acetyl-CoA in the cytosol. Acetate:CoA ligase (AMP-forming) (EC 6.2.1.1), encoded by QQR32056_1.
- ATP + Acetate → PPi + Acetyl adenylate in the cytosol. ATP:acetate adenylyltransferase (EC 6.2.1.1), encoded by QQR32056_1.
- CoA + Acetyl adenylate → H+ + AMP + Acetyl-CoA in the cytosol. acetyl adenylate:CoA acetyltransferase (EC 6.2.1.1), encoded by QQR32056_1.
- 2 H+ + NADH + beta-Alanine ⇌ H2O + NAD + 3-Aminopropanal in the cytosol. 3-aminopropanal:NAD+ oxidoreductase (EC 1.2.1.3, 1.1.1.70), encoded by QQR29307_1.
- H2O + NAD + D-Glyceraldehyde → 2 H+ + NADH + Glycerate in the cytosol. D-Glyceraldehyde:NAD+ oxidoreductase (EC 1.2.1.3, 1.1.1.70), encoded by QQR29307_1.
- H2O + NADP + 4-Aminobutanal → 2 H+ + NADPH + GABA in the cytosol. 4-Aminobutyraldehyde:NAD+ oxidoreductase (EC 1.2.1.3, 1.1.1.70), encoded by QQR29307_1.
- H2O + NAD + 4-Aminobutanal → 2 H+ + NADH + GABA in the cytosol. 4-aminobutanal:NAD+ 1-oxidoreductase (EC 1.2.1.3, 1.1.1.70), encoded by QQR29307_1.
- H2O + NAD + Indoleacetaldehyde ⇌ 2 H+ + NADH + Indoleacetate in the cytosol. Indole-3-acetaldehyde:NAD+ oxidoreductase (EC 1.2.1.3, 1.1.1.70), encoded by QQR29307_1.
- H2O + NAD + 2-Propyn-1-al ⇌ 2 H+ + NADH + Propynoate in the cytosol. 2-Propyn-1-al:NAD+ oxidoreductase (EC 1.2.1.3, 1.1.1.70), encoded by QQR29307_1.
- 2 H2O + NAD + Glucurone → 3 H+ + NADH + D-Glucarate in the cytosol. D-Glucuronolactone:NAD+ oxidoreductase (EC 1.2.1.3, 1.1.1.70), encoded by QQR29307_1.
- H2O + NAD + 4-Trimethylammoniobutanal ⇌ 2 H+ + NADH + gamma-butyrobetaine in the cytosol. 4-Trimethylammoniobutanal:NAD+ 1-oxidoreductase (EC 1.2.1.3, 1.1.1.70), encoded by QQR29307_1.
- H2O + NAD + Protocatechuatealdehyde ⇌ 2 H+ + NADH + Homoprotocatechuate in the cytosol. 3,4-Dihydroxyphenylacetaldehyde:NAD+ oxidoreductase (EC 1.2.1.3, 1.1.1.70), encoded by QQR29307_1.
- H2O + NAD + 3-Oxo-2-methylpropanoate ⇌ 2 H+ + NADH + Methylmalonate in the cytosol. (S)-Methylmalonate semialdehyde:NAD+ oxidoreductase (EC 1.2.1.3, 1.1.1.70), encoded by QQR29307_1.
- H2O + NAD + Imidazole acetaldehyde ⇌ 2 H+ + NADH + 4-Imidazoleacetate in the cytosol. Imidazole acetaldehyde:NAD+ oxidoreductase (EC 1.2.1.3, 1.1.1.70), encoded by QQR29307_1.
- H2O + NAD + 3alpha,7alpha-Dihydroxy-5beta-cholestan-26-al ⇌ 2 H+ + NADH + 3alpha,7alpha-Dihydroxy-5beta-cholestanate in the cytosol. 3alpha,7alpha-Dihydroxy-5beta-cholestan-26-al:NAD+ oxidoreductase (EC 1.2.1.3, 1.1.1.70), encoded by QQR29307_1.
- H2O + NAD + 3,4-Dihydroxymandelaldehyde ⇌ 2 H+ + NADH + Dihydroxymandelic acid in the cytosol. 3,4-Dihydroxymandelaldehyde:NAD+ oxidoreductase (EC 1.2.1.3, 1.1.1.70), encoded by QQR29307_1 or QQR29903_1.
- H2O + NAD + 3-Methoxy-4-hydroxyphenylglycolaldehyde ⇌ 2 H+ + NADH + Vanillylmandelic acid in the cytosol. 3-Methoxy-4-hydroxyphenylglycolaldehyde:NAD+ oxidoreductase (EC 1.2.1.3, 1.1.1.70), encoded by QQR29307_1 or QQR29903_1.
- H2O + NAD + 5-Hydroxyindoleacetaldehyde ⇌ 2 H+ + NADH + 5-Hydroxyindoleacetate in the cytosol. 5-Hydroxyindoleacetaldehyde:NAD+ oxidoreductase (EC 1.2.1.3, 1.1.1.70), encoded by QQR29307_1.
- H2O + NAD + N4-Acetylaminobutanal ⇌ 2 H+ + NADH + 4-Acetamidobutanoate in the cytosol. N4-Acetylaminobutanal:NAD+ oxidoreductase (EC 1.2.1.3, 1.1.1.70), encoded by QQR29307_1.
- H2O + NAD + 2-Chloroethanal ⇌ 2 H+ + NADH + Chloroacetic acid in the cytosol. Chloroacetaldehyde:NAD+ oxidoreductase (EC 1.2.1.3, 1.1.1.70), encoded by QQR29307_1.
- H2O + NAD + Perillaldehyde ⇌ 2 H+ + NADH + Perillic acid in the cytosol. Aldehyde:NAD+ oxidoreductase (EC 1.2.1.3, 1.1.1.70), encoded by QQR29307_1.
- H2O + NAD + octanal ⇌ 2 H+ + NADH + octanoate in the cytosol. 1-octanal dehydrogenase (NAD+) (EC 1.2.1.3, 1.1.1.70), encoded by QQR29307_1.
- H2O + NAD + 1-Octanal ⇌ 2 H+ + NADH + octanoate in the cytosol. fatty aldehyde dehydrogenase (EC 1.2.1.3, 1.1.1.70), encoded by QQR29307_1.
- H2O + NAD + 3-Butyn-1-al ⇌ 2 H+ + NADH + 3-Butynoate in the cytosol. 3-Butyn-1-al:NAD+ oxidoreductase (EC 1.2.1.3, 1.1.1.70), encoded by QQR29307_1.
- H2O + NAD + 2-Oxopropanal → Pyruvate + 2 H+ + NADH in the cytosol. ALDEHYDE DEHYDROGENASE (EC 1.2.1.3, 1.1.1.70), encoded by QQR29307_1.

Subsystem: ethanol degradation IV